SRR9206389.asm1 (Gibbons-Lab/2021_microbiome_course_data): Transport, solvent extrusion
Organism: an organism or community that the file does not name
17 reactions and 8 genes.
The model file names no subsystems; reactions are grouped by the subsystem or pathway that their identifiers have in BiGG, VMH, KEGG or MetaCyc, so a group may be only a fragment of its pathway.

1. Ampicilin  transport out via proton antiport TtgABC system  cytoplasmexternal
   Ampicillin [cytosol] + H+ [periplasm] → Ampicillin [extracellular space] + H+ [cytosol]
   Genes: k141_72_8 or (k141_67_154 and k141_67_155 and k141_69_138)

2. Ampicilin  transport out via proton antiport TtgABC system  periplasmexternal
   Ampicillin [periplasm] + H+ [periplasm] → Ampicillin [extracellular space] + H+ [cytosol]
   Genes: k141_72_8 or (k141_67_154 and k141_67_155 and k141_69_138)

3. Chloramphenicol extrusion
   Chloramphenicol [cytosol] + H+ [periplasm] → Chloramphenicol [extracellular space] + H+ [cytosol]
   Genes: k141_72_8 or (k141_67_154 and k141_67_155 and k141_69_138)

4. Chloramphenicol extrusion via ABC system
   ATP [cytosol] + Chloramphenicol [cytosol] + H2O [cytosol] → ADP [cytosol] + Chloramphenicol [extracellular space] + H+ [cytosol] + Phosphate [cytosol]
   Genes: k141_52_57

5. Formaldehyde extrusion pump
   Formaldehyde [cytosol] + H+ [periplasm] → Formaldehyde [extracellular space] + H+ [cytosol]
   Genes: k141_35_130 and k141_40_44

6. Indole transport out via proton antiport  cytosolexternal
   H+ [periplasm] + Indole [cytosol] → H+ [cytosol] + Indole [extracellular space]
   Genes: k141_72_8 or (k141_67_154 and k141_67_155 and k141_69_138)

7. Indole transport out via proton antiport  periplasmexternal
   H+ [periplasm] + Indole [periplasm] → H+ [cytosol] + Indole [extracellular space]
   Genes: k141_72_8 or (k141_67_154 and k141_67_155 and k141_69_138)

8. M xylene  transport out via proton antiport  cytosolexternal
   H+ [periplasm] + M-Xylene [cytosol] → H+ [cytosol] + M-Xylene [extracellular space]
   Genes: k141_72_8 or (k141_67_154 and k141_67_155 and k141_69_138)

9. M xylene transport out via proton antiport  periplasmexternal
   H+ [periplasm] + M-Xylene [periplasm] → H+ [cytosol] + M-Xylene [extracellular space]
   Genes: k141_72_8 or (k141_67_154 and k141_67_155 and k141_69_138)

10. Phenylethanol extrusiont via ABC system
   ATP [cytosol] + H2O [cytosol] + Phenylethyl alcohol [cytosol] → ADP [cytosol] + H+ [cytosol] + Phenylethyl alcohol [extracellular space] + Phosphate [cytosol]
   Genes: k141_52_57

11. P xylene  transport out via proton antiport  cytosolexternal
   H+ [periplasm] + P-methyltoluene [cytosol] → H+ [cytosol] + P-methyltoluene [extracellular space]
   Genes: k141_72_8 or (k141_67_154 and k141_67_155 and k141_69_138)

12. P xylene transport out via proton antiport  periplasmexternal
   H+ [periplasm] + P-methyltoluene [periplasm] → H+ [cytosol] + P-methyltoluene [extracellular space]
   Genes: k141_72_8 or (k141_67_154 and k141_67_155 and k141_69_138)

13. Toluene  transport out via proton antiport  cytosolexternal
   H+ [periplasm] + Toluene [cytosol] → H+ [cytosol] + Toluene [extracellular space]
   Genes: k141_72_8 or (k141_67_154 and k141_67_155 and k141_69_138)

14. Toluene  transport out via proton antiport  cytosolperiplasm
   H+ [periplasm] + Toluene [cytosol] → H+ [cytosol] + Toluene [periplasm]
   Genes: k141_67_136

15. Toluene transport out via proton antiport  periplasmexternal
   H+ [periplasm] + Toluene [periplasm] → H+ [cytosol] + Toluene [extracellular space]
   Genes: k141_72_8 or (k141_67_154 and k141_67_155 and k141_69_138)

16. Tetracycline transport via TtgABC  system
   H+ [periplasm] + Tetracycline [cytosol] → H+ [cytosol] + Tetracycline [extracellular space]
   Genes: k141_72_8 or (k141_67_154 and k141_67_155 and k141_69_138)

17. Tetracycline Efflux  MSF
   H+ [periplasm] + Tetracycline [cytosol] → H+ [cytosol] + Tetracycline [periplasm]
   Genes: k141_67_136